Alternate Carbon and Nitrogen source, Amines and Polyamines Metabolism in an organism or community that the file does not name
Subsystem of SRR9275334.asm1 (Gibbons-Lab/2021_microbiome_course_data), a genome-scale metabolic model of an organism or community that the file does not name. It holds 9 reactions and 1 gene.
The model file names no subsystems; reactions are grouped by the subsystem or pathway that their identifiers have in BiGG, VMH, KEGG or MetaCyc, so a group may be only a fragment of its pathway.

reaction | equation | compartment | EC | gene rule | PMID
CREAT: Creatinase | Creatine cytosol + H2O => Sarcosine + Urea | cytosol | - | - | -
SARCOX2: Sarcosine oxidase  tetrahydrofolate dependent | O2 + Sarcosine + 5,6,7,8-Tetrahydrofolate => Glycine + Hydrogen peroxide + 5,10-Methylenetetrahydrofolate | cytosol | - | - | -
CRNDH: Carnitine 3 dehydrogenase | L-Carnitine + NAD+ => 3 dehydrocarnitine + H+ + NADH | cytosol | - | - | -
OCOAT4: 3 oxoacid CoA transferase  Succinyl CoA dehydrocarnitine | 3 dehydrocarnitine + Succinyl-CoA => 3 dehydrocarnitine coenzyme A + Succinate | cytosol | - | - | -
GLYBACT1r: Glycine betaine CoA C acetyltransferase | CoA + 3 dehydrocarnitine coenzyme A <=> Acetyl-CoA + Glycine betaine coenzyme A | cytosol | - | - | -
GLYBCOAT: Glycine betaine CoA thioesterase | Glycine betaine coenzyme A + H2O => CoA + Glycine betaine + H+ | cytosol | - | - | -
CRTNIH: Creatinine iminohydrolase | Creatinine + H2O + H+ => N Methylhydantoin + Ammonium | cytosol | - | k141_41_92 | -
NMTHDA: N methylhydantoinase  ATP hydrolysing | ATP + 2 H2O + N Methylhydantoin => N Carbamoylsarcosine + ADP + 2 H+ + Phosphate | cytosol | - | - | -
CARBSARAH: N carbamoylsarcosine amidohydrolase | N Carbamoylsarcosine + H2O + 2 H+ => CO2 + Ammonium + Sarcosine | cytosol | - | - | -